Pathway: Peptidoglycan biosynthesis - Citrobacter sp. CFNIH10
KEGG pathway cir00550
Organism: Citrobacter sp. CFNIH10 (Prokaryotes > Bacteria > Enterobacteria > Citrobacter)
Projected from a reference pathway through KEGG orthologs, so not all of it need apply to this organism.
Class: Metabolism > Glycan biosynthesis and metabolism

Reactions
  UDP-N-acetyl-alpha-D-glucosamine => UDP-N-acetyl-3-(1-carboxyvinyl)-D-glucosamine. Phosphoenolpyruvate + UDP-N-acetyl-alpha-D-glucosamine <=> UDP-N-acetyl-3-(1-carboxyvinyl)-D-glucosamine + Orthophosphate (R00660, EC 2.5.1.7). Catalysed by UDP-N-acetylglucosamine 1-carboxyvinyltransferase: murA (C2U53_06635).
  UDP-N-acetyl-3-(1-carboxyvinyl)-D-glucosamine => UDP-N-acetylmuramate. UDP-N-acetylmuramate + NAD+ <=> UDP-N-acetyl-3-(1-carboxyvinyl)-D-glucosamine + NADH + H+ (R03191, EC 1.3.1.98). Catalysed by UDP-N-acetylmuramate dehydrogenase: murB (C2U53_11210).
  UDP-N-acetylmuramate => UDP-N-acetylmuramoyl-L-alanine. ATP + UDP-N-acetylmuramate + L-Alanine <=> ADP + Orthophosphate + UDP-N-acetylmuramoyl-L-alanine (R03193, EC 6.3.2.8). Catalysed by UDP-N-acetylmuramate--alanine ligase: C2U53_04425.
  UDP-N-acetylmuramoyl-L-alanine => UDP-N-acetylmuramoyl-L-alanyl-D-glutamate. ATP + UDP-N-acetylmuramoyl-L-alanine + D-Glutamate <=> ADP + Orthophosphate + UDP-N-acetylmuramoyl-L-alanyl-D-glutamate (R02783, EC 6.3.2.9). Catalysed by UDP-N-acetylmuramoylalanine--D-glutamate ligase: C2U53_04440.
  UDP-N-acetylmuramoyl-L-alanyl-gamma-D-glutamyl-L-lysine + D-Alanyl-D-alanine => UDPMurNAc(oyl-L-Ala-D-gamma-Glu-L-Lys-D-Ala-D-Ala). ATP + UDP-N-acetylmuramoyl-L-alanyl-gamma-D-glutamyl-L-lysine + D-Alanyl-D-alanine <=> ADP + Orthophosphate + UDPMurNAc(oyl-L-Ala-D-gamma-Glu-L-Lys-D-Ala-D-Ala) (R04573, EC 6.3.2.10). Catalysed by UDP-N-acetylmuramoyl-tripeptide--D-alanyl-D-alanine ligase: C2U53_04450.
  UDPMurNAc(oyl-L-Ala-D-gamma-Glu-L-Lys-D-Ala-D-Ala) + di-trans,poly-cis-Undecaprenyl phosphate => MurAc(oyl-L-Ala-D-gamma-Glu-L-Lys-D-Ala-D-Ala)-diphospho-undecaprenol. UDPMurNAc(oyl-L-Ala-D-gamma-Glu-L-Lys-D-Ala-D-Ala) + di-trans,poly-cis-Undecaprenyl phosphate <=> UMP + MurAc(oyl-L-Ala-D-gamma-Glu-L-Lys-D-Ala-D-Ala)-diphospho-undecaprenol (R05629, EC 2.7.8.13). Catalysed by phospho-N-acetylmuramoyl-pentapeptide-transferase: C2U53_04445.
  MurAc(oyl-L-Ala-D-gamma-Glu-L-Lys-D-Ala-D-Ala)-diphospho-undecaprenol => Undecaprenyl-diphospho-N-acetylmuramoyl-(N-acetylglucosamine)-L-alanyl-gamma-D-glutamyl-L-lysyl-D-alanyl-D-alanine. MurAc(oyl-L-Ala-D-gamma-Glu-L-Lys-D-Ala-D-Ala)-diphospho-undecaprenol + UDP-N-acetyl-alpha-D-glucosamine <=> Undecaprenyl-diphospho-N-acetylmuramoyl-(N-acetylglucosamine)-L-alanyl-gamma-D-glutamyl-L-lysyl-D-alanyl-D-alanine + UDP (R05662, EC 2.4.1.227). Catalysed by UDP-N-acetylglucosamine--N-acetylmuramyl-(pentapeptide) pyrophosphoryl-undecaprenol N-acetylglucosamine transferase: murG (C2U53_04430).
  UDP-N-acetylmuramoyl-L-alanyl-D-glutamate => UDP-N-acetylmuramoyl-L-alanyl-gamma-D-glutamyl-meso-2,6-diaminopimelate. ATP + UDP-N-acetylmuramoyl-L-alanyl-D-glutamate + meso-2,6-Diaminoheptanedioate <=> ADP + Orthophosphate + UDP-N-acetylmuramoyl-L-alanyl-gamma-D-glutamyl-meso-2,6-diaminopimelate (R02788, EC 6.3.2.13). Catalysed by UDP-N-acetylmuramoyl-L-alanyl-D-glutamate--2,6-diaminopimelate ligase: C2U53_04455.
  UDP-N-acetylmuramoyl-L-alanyl-gamma-D-glutamyl-meso-2,6-diaminopimelate + D-Alanyl-D-alanine => UDP-N-acetylmuramoyl-L-alanyl-D-glutamyl-6-carboxy-L-lysyl-D-alanyl-D-alanine. ATP + UDP-N-acetylmuramoyl-L-alanyl-gamma-D-glutamyl-meso-2,6-diaminopimelate + D-Alanyl-D-alanine <=> ADP + Orthophosphate + UDP-N-acetylmuramoyl-L-alanyl-D-glutamyl-6-carboxy-L-lysyl-D-alanyl-D-alanine (R04617, EC 6.3.2.10). Catalysed by UDP-N-acetylmuramoyl-tripeptide--D-alanyl-D-alanine ligase: C2U53_04450.
  UDP-N-acetylmuramoyl-L-alanyl-D-glutamyl-6-carboxy-L-lysyl-D-alanyl-D-alanine + di-trans,poly-cis-Undecaprenyl phosphate => Undecaprenyl-diphospho-N-acetylmuramoyl-L-alanyl-D-glutamyl-meso-2,6-diaminopimeloyl-D-alanyl-D-alanine. UDP-N-acetylmuramoyl-L-alanyl-D-glutamyl-6-carboxy-L-lysyl-D-alanyl-D-alanine + di-trans,poly-cis-Undecaprenyl phosphate <=> UMP + Undecaprenyl-diphospho-N-acetylmuramoyl-L-alanyl-D-glutamyl-meso-2,6-diaminopimeloyl-D-alanyl-D-alanine (R05630, EC 2.7.8.13). Catalysed by phospho-N-acetylmuramoyl-pentapeptide-transferase: C2U53_04445.
  Undecaprenyl-diphospho-N-acetylmuramoyl-L-alanyl-D-glutamyl-meso-2,6-diaminopimeloyl-D-alanyl-D-alanine => Undecaprenyl-diphospho-N-acetylmuramoyl-(N-acetylglucosamine)-L-alanyl-D-glutamyl-meso-2,6-diaminopimeloyl-D-alanyl-D-alanine. Undecaprenyl-diphospho-N-acetylmuramoyl-L-alanyl-D-glutamyl-meso-2,6-diaminopimeloyl-D-alanyl-D-alanine + UDP-N-acetyl-alpha-D-glucosamine <=> Undecaprenyl-diphospho-N-acetylmuramoyl-(N-acetylglucosamine)-L-alanyl-D-glutamyl-meso-2,6-diaminopimeloyl-D-alanyl-D-alanine + UDP (R05032, EC 2.4.1.227). Catalysed by UDP-N-acetylglucosamine--N-acetylmuramyl-(pentapeptide) pyrophosphoryl-undecaprenol N-acetylglucosamine transferase: murG.
  UDP-N-acetyl-3-(1-carboxyvinyl)-D-glucosamine => UDP-N-acetylmuramate. UDP-N-acetylmuramate + NADP+ <=> UDP-N-acetyl-3-(1-carboxyvinyl)-D-glucosamine + NADPH + H+ (R03192, EC 1.3.1.98). Catalysed by UDP-N-acetylmuramate dehydrogenase: murB.
  D-Alanine <=> D-Alanyl-D-alanine. ATP + 2 D-Alanine <=> ADP + Orthophosphate + D-Alanyl-D-alanine (R01150, EC 6.3.2.4). Catalysed by D-alanine-D-alanine ligase: ddl (C2U53_04420), C2U53_15435.
  trans,trans-Farnesyl diphosphate => di-trans,poly-cis-Undecaprenyl diphosphate. trans,trans-Farnesyl diphosphate + 8 Isopentenyl diphosphate <=> di-trans,poly-cis-Undecaprenyl diphosphate + 8 Diphosphate (R06447, EC 2.5.1.31). Catalysed by undecaprenyl diphosphate synthase: C2U53_04015.
  di-trans,poly-cis-Undecaprenyl diphosphate => di-trans,poly-cis-Undecaprenyl phosphate. di-trans,poly-cis-Undecaprenyl diphosphate + H2O <=> di-trans,poly-cis-Undecaprenyl phosphate + Orthophosphate (R05627, EC 3.6.1.27). Catalysed by undecaprenyl-diphosphatase: C2U53_05780; undecaprenyl-diphosphatase: C2U53_18365.

Other genes on the map
  C2U53_06730: monofunctional biosynthetic peptidoglycan transglycosylase [K03814; EC 2.4.99.28]
  C2U53_07590: carboxypeptidase/penicillin-binding protein 1A [K05366; EC 2.4.99.28, 3.4.16.4]
  mrcB (C2U53_04135): penicillin-binding protein 1B [K05365; EC 2.4.99.28, 3.4.16.4]
  C2U53_28915: penicillin-binding protein 1C [K05367; EC 2.4.99.28]
  C2U53_16740: penicillin-binding protein 2 [K05515; EC 3.4.16.4]
  C2U53_04460: peptidoglycan glycosyltransferase FtsI [K03587; EC 3.4.16.4]
  C2U53_24175: peptidoglycan synthase [K03587; EC 3.4.16.4]
  C2U53_26115: serine-type D-Ala-D-Ala carboxypeptidase DacD [K07258; EC 3.4.16.4]
  C2U53_18355: serine-type D-Ala-D-Ala carboxypeptidase [K07258; EC 3.4.16.4]
  C2U53_16725: serine-type D-Ala-D-Ala carboxypeptidase [K07258; EC 3.4.16.4]
  C2U53_06600: serine-type D-Ala-D-Ala carboxypeptidase [K07259; EC 3.4.16.4, 3.4.21.-]
